Phosphate transport in Arabidopsis thaliana
Subsystem of Model Exported from COBRA Toolbox (sysbiolux/ISB705MetabolicNetworkModeling), a genome-scale metabolic model of Arabidopsis thaliana. It holds 1 reaction.

Boundary reactions, unknownCompartment3, enters the system: Orthophosphate_c.